A KEGG organism pathway
Organism: Burkholderia thailandensis MSMB121 (Prokaryotes > Bacteria > Betaproteobacteria > Burkholderia)
Genes are placed on KEGG's reference pathway by orthology. The organism may not use every step.

## Reaction sequence 1
Step 1: Sulfate <=> Adenylyl sulfate. ATP + Sulfate <=> Diphosphate + Adenylyl sulfate (R00529, EC 2.7.7.4). Catalysed by sulfate adenylyltransferase subunit 1: cysN (BTI_2867); sulfate adenylyltransferase subunit 2: cysD (BTI_2868).
Step 2: Adenylyl sulfate => 3'-Phosphoadenylyl sulfate. ATP + Adenylyl sulfate <=> ADP + 3'-Phosphoadenylyl sulfate (R00509, EC 2.7.1.25). Catalysed by adenylylsulfate kinase: cysC (BTI_1286).
Step 3: 3'-Phosphoadenylyl sulfate => Sulfite. Thioredoxin + 3'-Phosphoadenylyl sulfate <=> Thioredoxin disulfide + Sulfite + Adenosine 3',5'-bisphosphate (R02021, EC 1.8.4.8). Catalysed by phosphoadenosine phosphosulfate reductase: BTI_2869.
Step 4: Sulfite <=> Hydrogen sulfide. Hydrogen sulfide + 3 NADP+ + 3 H2O <=> Sulfite + 3 NADPH + 3 H+ (R00858, EC 1.8.1.2). Catalysed by sulfite reductase (NADPH) flavoprotein alpha-component: BTI_3740; sulfite reductase (NADPH) hemoprotein beta-component: BTI_2871.

## Reaction sequence 2
Step 1: L-Serine => O-Acetyl-L-serine. L-Serine + Acetyl-CoA <=> O-Acetyl-L-serine + CoA (R00586, EC 2.3.1.30). Catalysed by serine O-acetyltransferase: cysE (BTI_1390), BTI_3850, BTI_4714.
Step 2: O-Acetyl-L-serine + Hydrogen sulfide => L-Cysteine. O-Acetyl-L-serine + Hydrogen sulfide <=> L-Cysteine + Acetate (R00897, EC 2.5.1.47). Catalysed by cysteine synthase: BTI_5245, BTI_5861.

## Reaction sequence 3 (genes listed for only part of it)
Step 1: S,S-Dimethyl-beta-propiothetin => 3-(Methylthio)propanoate. Reaction R10333. No gene is listed for this step.
Step 2: 3-(Methylthio)propanoate => 3-(Methylthio)propanoyl-CoA. ATP + 3-(Methylthio)propanoate + CoA <=> AMP + Diphosphate + 3-(Methylthio)propanoyl-CoA (R10820, EC 6.2.1.44). Catalysed by 3-(methylthio)propionyl---CoA ligase: BTI_1, BTI_1632, BTI_5551.
Step 3: 3-(Methylthio)propanoyl-CoA => 3-(Methylthio)acryloyl-CoA. 3-(Methylthio)propanoyl-CoA + Acceptor <=> 3-(Methylthio)acryloyl-CoA + Reduced acceptor (R11130, EC 1.3.99.41). Catalysed by 3-(methylsulfanyl)propanoyl-CoA dehydrogenase: BTI_1127, BTI_3140.
Step 4: 3-(Methylthio)acryloyl-CoA => Methanethiol + Acetaldehyde. Reaction R10936. No gene is listed for this step.

## Further reactions
  Thiosulfate => Tetrathionate. 2 Thiosulfate + 2 Ferricytochrome c <=> Tetrathionate + 2 Ferrocytochrome c (R00029, EC 1.8.2.2). Catalysed by thiosulfate dehydrogenase: BTI_4240.
  Thiosulfate => Sulfate. Thiosulfate + 5 H2O + 8 Ferricytochrome c <=> 2 Sulfate + 8 Ferrocytochrome c + 10 H+ (R10151). Catalysed by sulfane dehydrogenase subunit SoxC: BTI_5284; S-disulfanyl-L-cysteine oxidoreductase SoxD: BTI_5283.
  Hydrogen sulfide => Sulfur. Hydrogen sulfide + 2 Ferricytochrome c <=> Sulfur + 2 Ferrocytochrome c + 2 H+ (R09499, EC 1.8.2.3). Catalysed by sulfide dehydrogenase [flavocytochrome c] flavoprotein chain: fccB (BTI_5302).
  O-Succinyl-L-homoserine + Hydrogen sulfide => Succinate + L-Homocysteine. O-Succinyl-L-homoserine + Hydrogen sulfide <=> L-Homocysteine + Succinate (R01288, EC 2.5.1.-). Catalysed by O-succinylhomoserine sulfhydrylase: metZ (BTI_4203).
  Hydrogen sulfide => Polysulfide. n Hydrogen sulfide + n Quinone <=> Polysulfide + n Hydroquinone (R10152, EC 1.8.5.4). Catalysed by sulfide:quinone oxidoreductase: BTI_1775.
  Thiosulfate => Sulfite. Thiosulfate + Cyanide ion <=> Sulfite + Thiocyanate (R01931, EC 2.8.1.1). Catalysed by thiosulfate/3-mercaptopyruvate sulfurtransferase: BTI_5219.
  L-Homoserine => O-Succinyl-L-homoserine. Succinyl-CoA + L-Homoserine <=> CoA + O-Succinyl-L-homoserine (R01777, EC 2.3.1.46). Catalysed by homoserine O-acetyltransferase/O-succinyltransferase: metX (BTI_3562).
  Taurine => Sulfite. Taurine + 2-Oxoglutarate + Oxygen <=> Sulfite + Aminoacetaldehyde + Succinate + CO2 (R05320, EC 1.14.11.17). Catalysed by taurine dioxygenase: tauD (BTI_4054).
  Alkanesulfonate => Sulfite. Alkanesulfonate + Reduced FMN + Oxygen <=> Aldehyde + FMN + Sulfite + H2O (R07210, EC 1.14.14.5). Catalysed by FMN reductase: BTI_3921; alkanesulfonate monooxygenase: ssuD (BTI_2137), BTI_5521.
  Dimethyl sulfone => Methanesulfonic acid. Dimethyl sulfone + 2 Reduced FMN + 2 Oxygen <=> Methanesulfonic acid + Formaldehyde + 2 FMN + 2 H2O (R10203, EC 1.14.14.35). Catalysed by dimethylsulfone monooxygenase: sfnG (BTI_5439).
  Methanesulfonic acid => Sulfite. Methanesulfonic acid + Reduced FMN + Oxygen <=> FMN + Sulfite + H2O + Formaldehyde (R10206, EC 1.14.14.34, 1.14.14.5). Catalysed by FMN reductase: BTI_3921; alkanesulfonate monooxygenase: ssuD, BTI_5521.

## Other genes on the map
  BTI_3382: sulfate ABC transporter, sulfate-binding family protein [K02048]
  BTI_2117: sulfate ABC transporter, sulfate-binding family protein [K23163]
  cysT (BTI_2116): sulfate ABC transporter, permease protein CysT [K02046]
  cysW (BTI_2115): sulfate ABC transporter, permease protein CysW [K02047]
  cysA (BTI_2114): sulfate ABC transporter, ATP-binding family protein [K02045; EC 7.3.2.3]
  tauA (BTI_4053): taurine ABC transporter, periplasmic binding protein [K15551]
  BTI_4051: binding--dependent transport system inner membrane component family protein [K15552]
  BTI_4052: ABC transporter family protein [K10831; EC 7.6.2.7]
  BTI_2587: ABC transporter, substrate-binding, aliphatic sulfonates family protein [K15553]
  BTI_4904: NMT1-like family protein [K15553]
  BTI_5276: NMT1-like family protein [K15553]
  BTI_5515: ABC transporter, substrate-binding, aliphatic sulfonates family protein [K15553]
  BTI_5519: NMT1-like family protein [K15553]
  BTI_5742: ABC transporter, substrate-binding, aliphatic sulfonates family protein [K15553]
  BTI_91: bacterial extracellular solute-binding s, 3 family protein [K15553]
  BTI_2136: binding--dependent transport system inner membrane component family protein [K15554]
  BTI_5278: binding--dependent transport system inner membrane component family protein [K15554]
  BTI_5518: binding--dependent transport system inner membrane component family protein [K15554]
  BTI_89: binding--dependent transport system inner membrane component family protein [K15554]
  ssuB (BTI_2135): aliphatic sulfonates import ATP-binding SsuB domain protein [K15555; EC 7.6.2.14]
  BTI_5277: ABC transporter family protein [K15555; EC 7.6.2.14]
  BTI_5517: ABC transporter family protein [K15555; EC 7.6.2.14]
  BTI_90: ABC transporter family protein [K15555; EC 7.6.2.14]

This pathway is Sulfur metabolism - Burkholderia thailandensis MSMB121.
KEGG pathway btd00920
Class: Metabolism > Energy metabolism

## Modules complete in this genome
  Cysteine biosynthesis, serine => cysteine (M00021)
  Assimilatory sulfate reduction, sulfate => H2S (M00176)
